Lactococcus_lactis_subsp._lactis_Il1403_SEED_model (yw595/SEED): Glycerolipid metabolism
Organism: Lactococcus lactis subsp. lactis Il1403
5 reactions and 2 genes.
The model file names no subsystems; reactions are grouped by the subsystem or pathway that their identifiers have in BiGG, VMH, KEGG or MetaCyc, so a group may be only a fragment of its pathway.

1. ATP:glycerol 3-phosphotransferase (rxn00615), EC 2.7.1.30
   ATP + Glycerol <=> ADP + Glycerol-3-phosphate  (cytosol)
   Genes: peg.1281

2. ATP:1,2-diacylglycerol 3-phosphotransferase (rxn06139), EC 2.7.1.107
   ATP + 1,2-Diacyl-sn-glycerol <=> ADP + 1,2-diacyl-sn-glycerol 3-phosphate  (cytosol)
   Genes: peg.1119

3. 1,2-Diacyl-sn-glycerol 3-phosphate phosphohydrolase (rxn06138), EC 3.1.3.4, 3.1.3.81
   H2O + 1,2-diacyl-sn-glycerol 3-phosphate => Phosphate + H+ + 1,2-Diacyl-sn-glycerol  (cytosol)
   Genes: unknown gene

4. UDPglucose:1,2-diacylglycerol 3-D-glucosyltransferase (rxn06219), EC 2.4.1.157
   UDP-glucose + 1,2-Diacyl-sn-glycerol <=> UDP + Glcbeta1->3acyl2Gro  (cytosol)
   Genes: unknown gene

5. Diglucosyl diacylglycerol synthase (rxn06671), EC 2.4.1.-
   UDP-glucose + Glcbeta1->3acyl2Gro <=> UDP + Diglucosyl-diacylglycerol  (cytosol)
   Genes: unknown gene

Genes: peg.1119, peg.1281